Histidine metabolism in Lactiplantibacillus plantarum WCFS1
Subsystem of LPL_RA1 (Devlin-Moyer/macaw), a genome-scale metabolic model of Lactiplantibacillus plantarum WCFS1. It holds 11 reactions and 15 genes.

- Diphosphate + 1-(5-Phospho-D-ribosyl)-ATP ⇌ ATP + 5-Phospho-alpha-D-ribose 1-diphosphate in the system. 1-(5-phospho-D-ribosyl)-ATP:diphosphate phospho-alpha-D-ribosyl-transferase (EC 2.4.2.17), encoded by lp_2560 or lp_2561.
- H2O + L-Histidinol phosphate ⇌ Orthophosphate + L-Histidinol in the system. L-histidinol-phosphate phosphohydrolase (EC 3.1.3.15), encoded by lp_2558 or lp_2563.
- NAD+ + L-Histidinol ⇌ NADH + H+ + L-Histidinal in the system. L-Histidinol:NAD+ oxidoreductase (EC 1.1.1.23), encoded by lp_2559.
- H2O + NAD+ + L-Histidinal ⇌ NADH + H+ + L-Histidine in the system. L-histidinal:NAD+ oxidoreductase (EC 1.1.1.23), encoded by lp_2559.
- 2-Oxoglutarate + L-Histidinol phosphate ⇌ L-Glutamate + 3-(Imidazol-4-yl)-2-oxopropyl phosphate in the system. 5-Amino-2-oxopentanoate:2-oxoglutarate aminotransferase (EC 2.6.1.9), encoded by lp_2551.
- L-Glutamine + N-(5'-Phospho-D-1'-ribulosylformimino)-5-amino-1-(5''-phospho-D-ribosyl)-4-imidazolecarboxamide ⇌ L-Glutamate + D-erythro-1-(Imidazol-4-yl)glycerol 3-phosphate + 1-(5'-Phosphoribosyl)-5-amino-4-imidazolecarboxamide in the system. Imidazole-glycerol-3-phosphate synthase (EC 2.4.2.-, 4.1.3.-), encoded by lp_2554 or lp_2557.
- D-erythro-1-(Imidazol-4-yl)glycerol 3-phosphate ⇌ H2O + 3-(Imidazol-4-yl)-2-oxopropyl phosphate in the system. D-erythro-1-(Imidazol-4-yl)glycerol 3-phosphate hydro-lyase (EC 4.2.1.19), encoded by lp_2558.
- H2O + NAD+ + Imidazole-4-acetaldehyde → NADH + H+ + Imidazole-4-acetate in the system. Imidazole acetaldehyde:NAD+ oxidoreductase (EC 1.2.1.3), encoded by lp_0047.
- 5-(5-Phospho-D-ribosylaminoformimino)-1-(5-phosphoribosyl)-imidazole-4-carboxamide ⇌ N-(5'-Phospho-D-1'-ribulosylformimino)-5-amino-1-(5''-phospho-D-ribosyl)-4-imidazolecarboxamide in the system. N-(5'-phospho-D-ribosylformimino)-5-amino-1- (5''-phospho-D-ribosyl)-4-imidazolecarboxamide ketol-isomerase; (EC 5.3.1.16), encoded by lp_2556.
- H2O + NAD+ + Methylimidazole acetaldehyde → NADH + H+ + Methylimidazoleacetic acid in the system. 3-Methylimidazole acetaldehyde:NAD+ oxidoreductase (EC 1.2.1.5), encoded by lp_0047.
- Reduced acceptor + Urocanate → Acceptor + Dihydrourocanate in the system. dihydrourocanate:acceptor oxidoreductase (EC 1.3.99.33), encoded by lp_1113 or lp_1425 or lp_3491 or lp_0055 or lp_0952.

Genes: lp_2560, lp_2561, lp_2559, lp_2558, lp_2563, lp_2551, lp_0047, lp_2554, lp_2557, lp_2556, lp_1113, lp_1425, lp_3491, lp_0055, lp_0952